Pathway: Biosynthesis of amino acids - Cellulomonas sp. PSBB021
KEGG pathway cez01230
Organism: Cellulomonas sp. PSBB021 (Prokaryotes > Bacteria > Actinomycetota > Cellulomonas)
The steps and any description are KEGG's general ones. This genome's genes are matched to them by orthology.
Class: Pathway map

Valine/isoleucine biosynthesis, pyruvate => valine / 2-oxobutanoate => isoleucine (module M00019, complete in this genome):
1) Pyruvate => (S)-2-Acetolactate. (S)-2-Acetolactate + CO2 <=> 2 Pyruvate (R00226, EC 2.2.1.6). Catalysed by acetolactate synthase I/II/III large subunit: CBP52_01305; acetolactate synthase I/III small subunit: CBP52_01310.
2) (S)-2-Acetolactate <=> 3-Hydroxy-3-methyl-2-oxobutanoic acid (R05071, EC 1.1.1.86). Catalysed by ketol-acid reductoisomerase: CBP52_01315.
3) 3-Hydroxy-3-methyl-2-oxobutanoic acid => (R)-2,3-Dihydroxy-3-methylbutanoate. (R)-2,3-Dihydroxy-3-methylbutanoate + NADP+ <=> 3-Hydroxy-3-methyl-2-oxobutanoic acid + NADPH + H+ (R04440, EC 1.1.1.86). Catalysed by ketol-acid reductoisomerase: CBP52_01315.
  Alternative to steps 2-3: (S)-2-Acetolactate => (R)-2,3-Dihydroxy-3-methylbutanoate. (R)-2,3-Dihydroxy-3-methylbutanoate + NADP+ <=> (S)-2-Acetolactate + NADPH + H+ (R04439, EC 1.1.1.86). Catalysed by ketol-acid reductoisomerase: CBP52_01315.
4) (R)-2,3-Dihydroxy-3-methylbutanoate => 3-Methyl-2-oxobutanoic acid. (R)-2,3-Dihydroxy-3-methylbutanoate <=> 3-Methyl-2-oxobutanoic acid + H2O (R04441, EC 4.2.1.9). Catalysed by dihydroxy-acid dehydratase: CBP52_01250, CBP52_01270.
5) 3-Methyl-2-oxobutanoic acid <=> L-Valine. L-Valine + 2-Oxoglutarate <=> 3-Methyl-2-oxobutanoic acid + L-Glutamate (R01214, EC 2.6.1.42). Catalysed by branched-chain amino acid aminotransferase: CBP52_05340.
6) New starting compound: 2-Oxobutanoate => (S)-2-Aceto-2-hydroxybutanoate. Pyruvate + 2-Oxobutanoate <=> (S)-2-Aceto-2-hydroxybutanoate + CO2 (R08648, EC 2.2.1.6). Catalysed by acetolactate synthase I/II/III large subunit: CBP52_01305; acetolactate synthase I/III small subunit: CBP52_01310.
7) (S)-2-Aceto-2-hydroxybutanoate <=> (R)-3-Hydroxy-3-methyl-2-oxopentanoate (R05069, EC 1.1.1.86). Catalysed by ketol-acid reductoisomerase: CBP52_01315.
8) (R)-3-Hydroxy-3-methyl-2-oxopentanoate => (R)-2,3-Dihydroxy-3-methylpentanoate. (R)-2,3-Dihydroxy-3-methylpentanoate + NADP+ <=> (R)-3-Hydroxy-3-methyl-2-oxopentanoate + NADPH + H+ (R05068, EC 1.1.1.86). Catalysed by ketol-acid reductoisomerase: CBP52_01315.
9) (R)-2,3-Dihydroxy-3-methylpentanoate => (S)-3-Methyl-2-oxopentanoic acid. (R)-2,3-Dihydroxy-3-methylpentanoate <=> (S)-3-Methyl-2-oxopentanoic acid + H2O (R05070, EC 4.2.1.9). Catalysed by dihydroxy-acid dehydratase: CBP52_01250, CBP52_01270.
10) (S)-3-Methyl-2-oxopentanoic acid <=> L-Isoleucine. L-Isoleucine + 2-Oxoglutarate <=> (S)-3-Methyl-2-oxopentanoic acid + L-Glutamate (R02199, EC 2.6.1.42). Catalysed by branched-chain amino acid aminotransferase: CBP52_05340.

Lysine biosynthesis, succinyl-DAP pathway, aspartate => lysine (module M00016, complete in this genome):
1) L-Aspartate => 4-Phospho-L-aspartate. ATP + L-Aspartate <=> ADP + 4-Phospho-L-aspartate (R00480, EC 2.7.2.4). Catalysed by aspartate kinase: CBP52_11510.
2) 4-Phospho-L-aspartate => L-Aspartate 4-semialdehyde. L-Aspartate 4-semialdehyde + Orthophosphate + NADP+ <=> 4-Phospho-L-aspartate + NADPH + H+ (R02291, EC 1.2.1.11). Catalysed by aspartate-semialdehyde dehydrogenase: CBP52_11505.
3) L-Aspartate 4-semialdehyde => (2S,4S)-4-Hydroxy-2,3,4,5-tetrahydrodipicolinate. L-Aspartate 4-semialdehyde + Pyruvate <=> (2S,4S)-4-Hydroxy-2,3,4,5-tetrahydrodipicolinate + H2O (R10147, EC 4.3.3.7). Catalysed by 4-hydroxy-tetrahydrodipicolinate synthase: CBP52_03010.
4) (2S,4S)-4-Hydroxy-2,3,4,5-tetrahydrodipicolinate => 2,3,4,5-Tetrahydrodipicolinate. 2,3,4,5-Tetrahydrodipicolinate + NAD+ + H2O <=> (2S,4S)-4-Hydroxy-2,3,4,5-tetrahydrodipicolinate + NADH + H+ (R04198, EC 1.17.1.8). Catalysed by 4-hydroxy-tetrahydrodipicolinate reductase: CBP52_02970. Alternatively: 2,3,4,5-Tetrahydrodipicolinate + NADP+ + H2O <=> (2S,4S)-4-Hydroxy-2,3,4,5-tetrahydrodipicolinate + NADPH + H+ (R04199, EC 1.17.1.8). Catalysed by 4-hydroxy-tetrahydrodipicolinate reductase: CBP52_02970.
5) 2,3,4,5-Tetrahydrodipicolinate => N-Succinyl-2-L-amino-6-oxoheptanedioate. Succinyl-CoA + 2,3,4,5-Tetrahydrodipicolinate + H2O <=> CoA + N-Succinyl-2-L-amino-6-oxoheptanedioate (R04365, EC 2.3.1.117). Catalysed by 2,3,4,5-tetrahydropyridine-2,6-dicarboxylate N-succinyltransferase: CBP52_00355.
6) N-Succinyl-2-L-amino-6-oxoheptanedioate => N-Succinyl-LL-2,6-diaminoheptanedioate. N-Succinyl-LL-2,6-diaminoheptanedioate + 2-Oxoglutarate <=> N-Succinyl-2-L-amino-6-oxoheptanedioate + L-Glutamate (R04475, EC 2.6.1.17). Catalysed by acetylornithine/N-succinyldiaminopimelate aminotransferase: argD (CBP52_03585); N-succinyldiaminopimelate aminotransferase: CBP52_00640.
7) N-Succinyl-LL-2,6-diaminoheptanedioate => LL-2,6-Diaminoheptanedioate. N-Succinyl-LL-2,6-diaminoheptanedioate + H2O <=> Succinate + LL-2,6-Diaminoheptanedioate (R02734, EC 3.5.1.18). Catalysed by succinyl-diaminopimelate desuccinylase: CBP52_00365.
8) LL-2,6-Diaminoheptanedioate <=> meso-2,6-Diaminoheptanedioate (R02735, EC 5.1.1.7). Catalysed by diaminopimelate epimerase: CBP52_03150.
9) meso-2,6-Diaminoheptanedioate => L-Lysine. meso-2,6-Diaminoheptanedioate <=> L-Lysine + CO2 (R00451, EC 4.1.1.20). Catalysed by diaminopimelate decarboxylase: CBP52_00775.

Histidine biosynthesis, PRPP => histidine (module M00026, complete in this genome):
1) 5-Phospho-alpha-D-ribose 1-diphosphate => 1-(5-Phospho-D-ribosyl)-ATP. 1-(5-Phospho-D-ribosyl)-ATP + Diphosphate <=> ATP + 5-Phospho-alpha-D-ribose 1-diphosphate (R01071, EC 2.4.2.17). Catalysed by ATP phosphoribosyltransferase: CBP52_04520.
2) 1-(5-Phospho-D-ribosyl)-ATP => Phosphoribosyl-AMP. 1-(5-Phospho-D-ribosyl)-ATP + H2O <=> Phosphoribosyl-AMP + Diphosphate (R04035, EC 3.6.1.31). Catalysed by phosphoribosyl-ATP pyrophosphohydrolase: CBP52_04515.
3) Phosphoribosyl-AMP => 5-(5-Phospho-D-ribosylaminoformimino)-1-(5-phosphoribosyl)-imidazole-4-carboxamide. Phosphoribosyl-AMP + H2O <=> 5-(5-Phospho-D-ribosylaminoformimino)-1-(5-phosphoribosyl)-imidazole-4-carboxamide (R04037, EC 3.5.4.19). Catalysed by phosphoribosyl-AMP cyclohydrolase: CBP52_04210.
4) 5-(5-Phospho-D-ribosylaminoformimino)-1-(5-phosphoribosyl)-imidazole-4-carboxamide <=> N-(5'-Phospho-D-1'-ribulosylformimino)-5-amino-1-(5''-phospho-D-ribosyl)-4-imidazolecarboxamide (R04640, EC 5.3.1.16). Catalysed by phosphoribosyl isomerase A: CBP52_03455.
5) N-(5'-Phospho-D-1'-ribulosylformimino)-5-amino-1-(5''-phospho-D-ribosyl)-4-imidazolecarboxamide => D-erythro-1-(Imidazol-4-yl)glycerol 3-phosphate. N-(5'-Phospho-D-1'-ribulosylformimino)-5-amino-1-(5''-phospho-D-ribosyl)-4-imidazolecarboxamide + L-Glutamine <=> D-erythro-1-(Imidazol-4-yl)glycerol 3-phosphate + 1-(5'-Phosphoribosyl)-5-amino-4-imidazolecarboxamide + L-Glutamate (R04558, EC 4.3.2.10). Catalysed by imidazole glycerol-phosphate synthase subunit HisF: CBP52_04190; imidazole glycerol-phosphate synthase subunit HisH: CBP52_03450.
6) D-erythro-1-(Imidazol-4-yl)glycerol 3-phosphate => 3-(Imidazol-4-yl)-2-oxopropyl phosphate. D-erythro-1-(Imidazol-4-yl)glycerol 3-phosphate <=> 3-(Imidazol-4-yl)-2-oxopropyl phosphate + H2O (R03457, EC 4.2.1.19). Catalysed by imidazoleglycerol-phosphate dehydratase: CBP52_03435.
7) 3-(Imidazol-4-yl)-2-oxopropyl phosphate => L-Histidinol phosphate. L-Histidinol phosphate + 2-Oxoglutarate <=> 3-(Imidazol-4-yl)-2-oxopropyl phosphate + L-Glutamate (R03243, EC 2.6.1.9). Catalysed by histidinol-phosphate aminotransferase: CBP52_03430, CBP52_13320.
8) L-Histidinol phosphate => L-Histidinol. L-Histidinol phosphate + H2O <=> L-Histidinol + Orthophosphate (R03013, EC 3.1.3.15). Catalysed by histidinol-phosphatase: CBP52_01485.
9) L-Histidinol => L-Histidinal. L-Histidinol + NAD+ <=> L-Histidinal + NADH + H+ (R03012, EC 1.1.1.23). Catalysed by histidinol dehydrogenase: CBP52_03425.
10) L-Histidinal => L-Histidine. L-Histidinal + H2O + NAD+ <=> L-Histidine + NADH + H+ (R01163, EC 1.1.1.23). Catalysed by histidinol dehydrogenase: CBP52_03425.

Glycolysis, core module involving three-carbon compounds (module M00002, complete in this genome):
1) Glycerone phosphate <=> D-Glyceraldehyde 3-phosphate. D-Glyceraldehyde 3-phosphate <=> Glycerone phosphate (R01015, EC 5.3.1.1). Catalysed by triosephosphate isomerase (TIM): CBP52_04955.
2) D-Glyceraldehyde 3-phosphate <=> 3-Phospho-D-glyceroyl phosphate. D-Glyceraldehyde 3-phosphate + Orthophosphate + NAD+ <=> 3-Phospho-D-glyceroyl phosphate + NADH + H+ (R01061, EC 1.2.1.12). Catalysed by glyceraldehyde 3-phosphate dehydrogenase (phosphorylating): CBP52_04965.
3) 3-Phospho-D-glyceroyl phosphate <=> 3-Phospho-D-glycerate. ATP + 3-Phospho-D-glycerate <=> ADP + 3-Phospho-D-glyceroyl phosphate (R01512, EC 2.7.2.3). Catalysed by phosphoglycerate kinase: CBP52_04960.
4) 3-Phospho-D-glycerate <=> 2-Phospho-D-glycerate. 2-Phospho-D-glycerate <=> 3-Phospho-D-glycerate (R01518, EC 5.4.2.11). Catalysed by 2,3-bisphosphoglycerate-dependent phosphoglycerate mutase: CBP52_15960; 2,3-bisphosphoglycerate-dependent phosphoglycerate mutase: CBP52_15385.
5) 2-Phospho-D-glycerate <=> Phosphoenolpyruvate. 2-Phospho-D-glycerate <=> Phosphoenolpyruvate + H2O (R00658, EC 4.2.1.11). Catalysed by enolase 1/2/3: CBP52_17300.
6) Phosphoenolpyruvate => Pyruvate. ATP + Pyruvate <=> ADP + Phosphoenolpyruvate (R00200, EC 2.7.1.40). Catalysed by pyruvate kinase: CBP52_04275.

Threonine biosynthesis, aspartate => homoserine => threonine (module M00018, complete in this genome):
1) L-Aspartate => 4-Phospho-L-aspartate. Reaction R00480 (CBP52_11510), as in step 1 of module M00016.
2) 4-Phospho-L-aspartate => L-Aspartate 4-semialdehyde. Reaction R02291 (CBP52_11505), as in step 2 of module M00016.
3) L-Aspartate 4-semialdehyde => L-Homoserine. L-Homoserine + NAD+ <=> L-Aspartate 4-semialdehyde + NADH + H+ (R01773, EC 1.1.1.3). Catalysed by homoserine dehydrogenase: CBP52_00780. Alternatively: L-Homoserine + NADP+ <=> L-Aspartate 4-semialdehyde + NADPH + H+ (R01775, EC 1.1.1.3). Catalysed by homoserine dehydrogenase: CBP52_00780.
4) L-Homoserine => O-Phospho-L-homoserine. ATP + L-Homoserine <=> ADP + O-Phospho-L-homoserine (R01771, EC 2.7.1.39). Catalysed by homoserine kinase: CBP52_00790.
5) O-Phospho-L-homoserine => L-Threonine. O-Phospho-L-homoserine + H2O <=> L-Threonine + Orthophosphate (R01466, EC 4.2.3.1). Catalysed by threonine synthase: CBP52_00785.

Ornithine biosynthesis, glutamate => ornithine (module M00028, complete in this genome):
1) L-Glutamate => N-Acetyl-L-glutamate. Acetyl-CoA + L-Glutamate <=> CoA + N-Acetyl-L-glutamate (R00259, EC 2.3.1.1). Catalysed by amino-acid N-acetyltransferase: CBP52_15455; glutamate N-acetyltransferase / amino-acid N-acetyltransferase: CBP52_03575; N-acetylglutamate synthase: CBP52_01170.
2) N-Acetyl-L-glutamate => N-Acetyl-L-glutamate 5-phosphate. ATP + N-Acetyl-L-glutamate <=> ADP + N-Acetyl-L-glutamate 5-phosphate (R02649, EC 2.7.2.8). Catalysed by acetylglutamate kinase: CBP52_03580.
3) N-Acetyl-L-glutamate 5-phosphate => N-Acetyl-L-glutamate 5-semialdehyde. N-Acetyl-L-glutamate 5-semialdehyde + Orthophosphate + NADP+ <=> N-Acetyl-L-glutamate 5-phosphate + NADPH + H+ (R03443, EC 1.2.1.38). Catalysed by N-acetyl-gamma-glutamyl-phosphate reductase: CBP52_03570.
4) N-Acetyl-L-glutamate 5-semialdehyde => N-Acetylornithine. N-Acetylornithine + 2-Oxoglutarate <=> N-Acetyl-L-glutamate 5-semialdehyde + L-Glutamate (R02283, EC 2.6.1.11). Catalysed by acetylornithine/N-succinyldiaminopimelate aminotransferase: argD.
5) N-Acetylornithine => L-Ornithine. N-Acetylornithine + L-Glutamate <=> L-Ornithine + N-Acetyl-L-glutamate (R02282, EC 2.3.1.35). Catalysed by glutamate N-acetyltransferase / amino-acid N-acetyltransferase: CBP52_03575.

Pentose phosphate pathway, non-oxidative phase, fructose-6P => ribose-5P (module M00007, complete in this genome):
1) D-Fructose 6-phosphate + D-Glyceraldehyde 3-phosphate <=> D-Erythrose 4-phosphate + D-Xylulose 5-phosphate (R01067, EC 2.2.1.1). Catalysed by transketolase: CBP52_04915.
2) D-Erythrose 4-phosphate + D-Fructose 6-phosphate <=> Sedoheptulose 7-phosphate + D-Glyceraldehyde 3-phosphate. Sedoheptulose 7-phosphate + D-Glyceraldehyde 3-phosphate <=> D-Erythrose 4-phosphate + D-Fructose 6-phosphate (R08575, EC 2.2.1.2). Catalysed by transaldolase: CBP52_04920.
3) Sedoheptulose 7-phosphate + D-Glyceraldehyde 3-phosphate <=> D-Ribose 5-phosphate + D-Xylulose 5-phosphate (R01641, EC 2.2.1.1). Catalysed by transketolase: CBP52_04915.
4) D-Xylulose 5-phosphate <=> D-Ribulose 5-phosphate. D-Ribulose 5-phosphate <=> D-Xylulose 5-phosphate (R01529, EC 5.1.3.1). Catalysed by ribulose-phosphate 3-epimerase: CBP52_04485.
5) D-Ribulose 5-phosphate <=> D-Ribose 5-phosphate. D-Ribose 5-phosphate <=> D-Ribulose 5-phosphate (R01056, EC 5.3.1.6). Catalysed by ribose 5-phosphate isomerase B: CBP52_02345.

Serine biosynthesis, glycerate-3P => serine (module M00020, complete in this genome):
1) 3-Phospho-D-glycerate <=> 3-Phosphonooxypyruvate. 3-Phospho-D-glycerate + NAD+ <=> 3-Phosphonooxypyruvate + NADH + H+ (R01513, EC 1.1.1.95). Catalysed by D-3-phosphoglycerate dehydrogenase / 2-oxoglutarate reductase: CBP52_03235.
2) 3-Phosphonooxypyruvate <=> O-Phospho-L-serine. O-Phospho-L-serine + 2-Oxoglutarate <=> 3-Phosphonooxypyruvate + L-Glutamate (R04173, EC 2.6.1.52). Catalysed by phosphoserine aminotransferase: CBP52_16570.
3) O-Phospho-L-serine => L-Serine. O-Phospho-L-serine + H2O <=> L-Serine + Orthophosphate (R00582, EC 3.1.3.3). Catalysed by phosphoserine phosphatase: CBP52_03835.

Citrate cycle, first carbon oxidation, oxaloacetate => 2-oxoglutarate (module M00010, complete in this genome):
1) Oxaloacetate + Acetyl-CoA => Citrate. Citrate + CoA <=> Acetyl-CoA + H2O + Oxaloacetate (R00351, EC 2.3.3.1). Catalysed by citrate synthase: CBP52_00340.
2) Citrate => Isocitrate. Citrate <=> cis-Aconitate + H2O (R01325, EC 4.2.1.3). Catalysed by aconitate hydratase: CBP52_05760. Then: Isocitrate <=> cis-Aconitate + H2O (R01900, EC 4.2.1.3). Catalysed by aconitate hydratase: CBP52_05760. Alternatively: Citrate <=> Isocitrate (R01324, EC 4.2.1.3). Catalysed by aconitate hydratase: CBP52_05760.
3) Isocitrate => 2-Oxoglutarate. Isocitrate + NADP+ <=> Oxalosuccinate + NADPH + H+ (R01899, EC 1.1.1.42). Catalysed by isocitrate dehydrogenase: CBP52_08855. Then: Oxalosuccinate <=> 2-Oxoglutarate + CO2 (R00268, EC 1.1.1.42). Catalysed by isocitrate dehydrogenase: CBP52_08855. Alternatively: Isocitrate + NADP+ <=> 2-Oxoglutarate + CO2 + NADPH + H+ (R00267, EC 1.1.1.42). Catalysed by isocitrate dehydrogenase: CBP52_08855.

Proline biosynthesis, glutamate => proline (module M00015, complete in this genome):
1) L-Glutamate => L-Glutamyl 5-phosphate. ATP + L-Glutamate <=> ADP + L-Glutamyl 5-phosphate (R00239, EC 2.7.2.11). Catalysed by glutamate 5-kinase: CBP52_07405.
2) L-Glutamyl 5-phosphate => L-Glutamate 5-semialdehyde. L-Glutamate 5-semialdehyde + Orthophosphate + NADP+ <=> L-Glutamyl 5-phosphate + NADPH + H+ (R03313, EC 1.2.1.41). Catalysed by glutamate-5-semialdehyde dehydrogenase: CBP52_12890.
3) L-Glutamate 5-semialdehyde => (S)-1-Pyrroline-5-carboxylate. L-Glutamate 5-semialdehyde <=> (S)-1-Pyrroline-5-carboxylate + H2O (R03314). Non-enzymatic.
4) (S)-1-Pyrroline-5-carboxylate => L-Proline. L-Proline + NADP+ <=> (S)-1-Pyrroline-5-carboxylate + NADPH + H+ (R01251, EC 1.5.1.2). Catalysed by pyrroline-5-carboxylate reductase: CBP52_10160.

Arginine biosynthesis, ornithine => arginine (module M00844, complete in this genome):
1) Carbamoyl phosphate + L-Ornithine => L-Citrulline. Carbamoyl phosphate + L-Ornithine <=> Orthophosphate + L-Citrulline (R01398, EC 2.1.3.3). Catalysed by ornithine carbamoyltransferase: CBP52_03590.
2) L-Citrulline + L-Aspartate => N-(L-Arginino)succinate. ATP + L-Citrulline + L-Aspartate <=> AMP + Diphosphate + N-(L-Arginino)succinate (R01954, EC 6.3.4.5). Catalysed by argininosuccinate synthase: CBP52_03600.
3) N-(L-Arginino)succinate => L-Arginine + Fumarate. N-(L-Arginino)succinate <=> Fumarate + L-Arginine (R01086, EC 4.3.2.1). Catalysed by argininosuccinate lyase: CBP52_03605.

Cysteine biosynthesis, serine => cysteine (module M00021, complete in this genome):
1) L-Serine => O-Acetyl-L-serine. L-Serine + Acetyl-CoA <=> O-Acetyl-L-serine + CoA (R00586, EC 2.3.1.30). Catalysed by serine O-acetyltransferase: CBP52_02375, CBP52_17080.
2) O-Acetyl-L-serine + Hydrogen sulfide => L-Cysteine. O-Acetyl-L-serine + Hydrogen sulfide <=> L-Cysteine + Acetate (R00897, EC 2.5.1.47). Catalysed by cysteine synthase: CBP52_02380.

Methionine biosynthesis, aspartate => homoserine => methionine (module M00017, partly present):
1) L-Aspartate => 4-Phospho-L-aspartate. Reaction R00480 (CBP52_11510), as in step 1 of module M00016.
2) 4-Phospho-L-aspartate => L-Aspartate 4-semialdehyde. Reaction R02291 (CBP52_11505), as in step 2 of module M00016.
3) L-Aspartate 4-semialdehyde => L-Homoserine. Reaction R01773 (CBP52_00780), as in step 3 of module M00018. Alternatively: Reaction R01775 (CBP52_00780), as in step 3 of module M00018.
4) L-Homoserine => O-Succinyl-L-homoserine. Succinyl-CoA + L-Homoserine <=> CoA + O-Succinyl-L-homoserine (R01777, EC 2.3.1.46). Catalysed by homoserine O-acetyltransferase/O-succinyltransferase: CBP52_15800.
5) O-Succinyl-L-homoserine => L-Cystathionine. O-Succinyl-L-homoserine + L-Cysteine <=> L-Cystathionine + Succinate (R03260, EC 2.5.1.48). Catalysed by cystathionine gamma-synthase: CBP52_07715.
6) From the product of step 3: L-Homoserine => O-Phospho-L-homoserine. Reaction R01771 (CBP52_00790), as in step 4 of module M00018.
7) O-Phospho-L-homoserine => L-Cystathionine. Reaction R13363. No gene is listed for this step.
8) L-Cystathionine => L-Homocysteine. Reaction R01286. No gene is listed for this step.
9) L-Homocysteine => L-Methionine. 5-Methyltetrahydropteroyltri-L-glutamate + L-Homocysteine <=> Tetrahydropteroyltri-L-glutamate + L-Methionine (R04405, EC 2.1.1.14). Catalysed by 5-methyltetrahydropteroyltriglutamate--homocysteine methyltransferase: CBP52_14685.

Shikimate pathway, phosphoenolpyruvate + erythrose-4P => chorismate (module M00022, partly present):
1) Phosphoenolpyruvate + D-Erythrose 4-phosphate => 2-Dehydro-3-deoxy-D-arabino-heptonate 7-phosphate. Phosphoenolpyruvate + D-Erythrose 4-phosphate + H2O <=> 2-Dehydro-3-deoxy-D-arabino-heptonate 7-phosphate + Orthophosphate (R01826, EC 2.5.1.54). Catalysed by 3-deoxy-7-phosphoheptulonate synthase: CBP52_05935.
2) 2-Dehydro-3-deoxy-D-arabino-heptonate 7-phosphate => 3-Dehydroquinate. 2-Dehydro-3-deoxy-D-arabino-heptonate 7-phosphate <=> 3-Dehydroquinate + Orthophosphate (R03083, EC 4.2.3.4). Catalysed by 3-dehydroquinate synthase: CBP52_04365.
3) 3-Dehydroquinate => 3-Dehydroshikimate. 3-Dehydroquinate <=> 3-Dehydroshikimate + H2O (R03084, EC 4.2.1.10). Catalysed by 3-dehydroquinate dehydratase II: CBP52_04370.
4) 3-Dehydroshikimate => Shikimate. Reaction R02413. No gene is listed for this step.
5) Shikimate => Shikimate 3-phosphate. ATP + Shikimate <=> ADP + Shikimate 3-phosphate (R02412, EC 2.7.1.71). Catalysed by shikimate kinase: CBP52_04360.
6) Shikimate 3-phosphate => 5-O-(1-Carboxyvinyl)-3-phosphoshikimate. Phosphoenolpyruvate + Shikimate 3-phosphate <=> Orthophosphate + 5-O-(1-Carboxyvinyl)-3-phosphoshikimate (R03460, EC 2.5.1.19). Catalysed by 3-phosphoshikimate 1-carboxyvinyltransferase: CBP52_01495.
7) 5-O-(1-Carboxyvinyl)-3-phosphoshikimate => Chorismate. 5-O-(1-Carboxyvinyl)-3-phosphoshikimate <=> Chorismate + Orthophosphate (R01714, EC 4.2.3.5). Catalysed by chorismate synthase: CBP52_04350.

Tryptophan biosynthesis, chorismate => tryptophan (module M00023, partly present):
1) Chorismate => Anthranilate. Reaction R00985 or R00986. No gene is listed for this step.
2) Anthranilate => N-(5-Phospho-D-ribosyl)anthranilate. N-(5-Phospho-D-ribosyl)anthranilate + Diphosphate <=> Anthranilate + 5-Phospho-alpha-D-ribose 1-diphosphate (R01073, EC 2.4.2.18). Catalysed by anthranilate phosphoribosyltransferase: CBP52_05985.
3) N-(5-Phospho-D-ribosyl)anthranilate <=> 1-(2-Carboxyphenylamino)-1-deoxy-D-ribulose 5-phosphate (R03509, EC 5.3.1.24). Catalysed by phosphoribosyl isomerase A: CBP52_03455.
4) 1-(2-Carboxyphenylamino)-1-deoxy-D-ribulose 5-phosphate => Indoleglycerol phosphate. 1-(2-Carboxyphenylamino)-1-deoxy-D-ribulose 5-phosphate <=> Indoleglycerol phosphate + CO2 + H2O (R03508, EC 4.1.1.48). Catalysed by indole-3-glycerol phosphate synthase: CBP52_04245.
5) Indoleglycerol phosphate => L-Tryptophan. L-Serine + Indoleglycerol phosphate <=> L-Tryptophan + D-Glyceraldehyde 3-phosphate + H2O (R02722, EC 4.2.1.20). Catalysed by tryptophan synthase alpha chain: CBP52_04255; tryptophan synthase beta chain: CBP52_04250; tryptophan synthase beta chain: CBP52_03555.

Phenylalanine biosynthesis, chorismate => phenylpyruvate => phenylalanine (module M00024, partly present):
1) Chorismate <=> Prephenate (R01715, EC 5.4.99.5). Catalysed by chorismate mutase: CBP52_02520.
2) Prephenate => Phenylpyruvate. Prephenate <=> Phenylpyruvate + H2O + CO2 (R01373, EC 4.2.1.51). Catalysed by prephenate dehydratase: CBP52_15075.
3) Phenylpyruvate => L-Phenylalanine. L-Phenylalanine + 2-Oxoglutarate <=> Phenylpyruvate + L-Glutamate (R00694, EC 2.6.1.1, 2.6.1.9). Catalysed by aspartate aminotransferase: CBP52_09680; histidinol-phosphate aminotransferase: CBP52_03430, CBP52_13320.

Tyrosine biosynthesis, chorismate => HPP => tyrosine (module M00025, partly present):
1) Chorismate => Prephenate. Reaction R01715 (CBP52_02520), as in step 1 of module M00024.
2) Prephenate => 3-(4-Hydroxyphenyl)pyruvate. Prephenate + NAD+ <=> 3-(4-Hydroxyphenyl)pyruvate + CO2 + NADH + H+ (R01728, EC 1.3.1.12). Catalysed by prephenate dehydrogenase: CBP52_04880.
3) 3-(4-Hydroxyphenyl)pyruvate => L-Tyrosine. L-Tyrosine + 2-Oxoglutarate <=> 3-(4-Hydroxyphenyl)pyruvate + L-Glutamate (R00734, EC 2.6.1.1, 2.6.1.9). Catalysed by aspartate aminotransferase: CBP52_09680; histidinol-phosphate aminotransferase: CBP52_03430, CBP52_13320.

Isoleucine biosynthesis, pyruvate => 2-oxobutanoate (module M00535, partly present):
1) Pyruvate => (R)-2-Methylmalate. Reaction R07399. No gene is listed for this step.
2) (R)-2-Methylmalate => 2-Methylmaleate. (R)-2-Methylmalate <=> 2-Methylmaleate + H2O (R03896, EC 4.2.1.35). Catalysed by 3-isopropylmalate/(R)-2-methylmalate dehydratase large subunit: CBP52_07740; 3-isopropylmalate/(R)-2-methylmalate dehydratase small subunit: CBP52_07735.
3) 2-Methylmaleate => D-erythro-3-Methylmalate. 2-Methylmaleate + H2O <=> D-erythro-3-Methylmalate (R03898, EC 4.2.1.35). Catalysed by 3-isopropylmalate/(R)-2-methylmalate dehydratase large subunit: CBP52_07740; 3-isopropylmalate/(R)-2-methylmalate dehydratase small subunit: CBP52_07735.
4) D-erythro-3-Methylmalate => 2-Oxobutanoate. 2-Oxobutanoate + CO2 + NADH + H+ <=> D-erythro-3-Methylmalate + NAD+ (R00994, EC 1.1.1.85). Catalysed by 3-isopropylmalate dehydrogenase: CBP52_01325.

Cysteine biosynthesis, methionine => cysteine (module M00609, partly present):
1) L-Methionine => S-Adenosyl-L-methionine. Orthophosphate + Diphosphate + S-Adenosyl-L-methionine <=> ATP + L-Methionine + H2O (R00177, EC 2.5.1.6). Catalysed by S-adenosylmethionine synthetase: CBP52_04465.
2) S-Adenosyl-L-methionine => S-Adenosyl-L-homocysteine. Reaction R10404. No gene is listed for this step.
3) S-Adenosyl-L-homocysteine => S-Ribosyl-L-homocysteine. S-Adenosyl-L-homocysteine + H2O <=> S-Ribosyl-L-homocysteine + Adenine (R00194, EC 3.2.2.9). Catalysed by adenosylhomocysteine nucleosidase: CBP52_01945.
4) S-Ribosyl-L-homocysteine => L-Homocysteine. S-Ribosyl-L-homocysteine <=> (S)-4,5-Dihydroxypentane-2,3-dione + L-Homocysteine (R01291, EC 4.4.1.21). Catalysed by S-ribosylhomocysteine lyase: CBP52_01950.
5) L-Homocysteine => L-Cystathionine. Reaction R10305. No gene is listed for this step.
6) L-Cystathionine => L-Cysteine. Reaction R01001. No gene is listed for this step.

Formaldehyde assimilation, ribulose monophosphate pathway (module M00345, partly present):
1) D-Ribulose 5-phosphate + Formaldehyde <=> D-arabino-Hex-3-ulose 6-phosphate. Reaction R05338. No gene is listed for this step.
2) D-arabino-Hex-3-ulose 6-phosphate <=> D-Fructose 6-phosphate. Reaction R05339. No gene is listed for this step.
3) D-Fructose 6-phosphate <=> D-Fructose 1,6-bisphosphate. ATP + D-Fructose 6-phosphate <=> ADP + D-Fructose 1,6-bisphosphate (R00756, EC 2.7.1.11). Catalysed by ATP-dependent phosphofructokinase / diphosphate-dependent phosphofructokinase: CBP52_05060.
4) D-Fructose 1,6-bisphosphate <=> D-Glyceraldehyde 3-phosphate. D-Fructose 1,6-bisphosphate <=> Glycerone phosphate + D-Glyceraldehyde 3-phosphate (R01068, EC 4.1.2.13). Catalysed by fructose-bisphosphate aldolase, class II: CBP52_10940.

Further reactions:
  L-Threonine => 2-Oxobutanoate. L-Threonine <=> 2-Oxobutanoate + Ammonia (R00996, EC 4.3.1.19). Catalysed by threonine dehydratase: CBP52_00085.
  L-Arogenate => L-Phenylalanine. L-Arogenate <=> L-Phenylalanine + H2O + CO2 (R00691, EC 4.2.1.51). Catalysed by prephenate dehydratase: CBP52_15075.
  D-Ribose 5-phosphate => 5-Phospho-alpha-D-ribose 1-diphosphate. ATP + D-Ribose 5-phosphate <=> AMP + 5-Phospho-alpha-D-ribose 1-diphosphate (R01049, EC 2.7.6.1). Catalysed by ribose-phosphate pyrophosphokinase: CBP52_17075.
  L-Aspartate 4-semialdehyde => L-2,4-Diaminobutanoate. L-Glutamate + L-Aspartate 4-semialdehyde <=> 2-Oxoglutarate + L-2,4-Diaminobutanoate (R06977, EC 2.6.1.76). Catalysed by diaminobutyrate-2-oxoglutarate transaminase: CBP52_14265.
  3-Methyl-2-oxobutanoic acid => alpha-Isopropylmalate. alpha-Isopropylmalate + CoA <=> Acetyl-CoA + 3-Methyl-2-oxobutanoic acid + H2O (R01213, EC 2.3.3.13). Catalysed by 2-isopropylmalate synthase: CBP52_01335, CBP52_06825.
  alpha-Isopropylmalate => (2R,3S)-3-Isopropylmalate. (2R,3S)-3-Isopropylmalate <=> alpha-Isopropylmalate (R10170, EC 4.2.1.33). Catalysed by 3-isopropylmalate/(R)-2-methylmalate dehydratase large subunit: CBP52_07740; 3-isopropylmalate/(R)-2-methylmalate dehydratase small subunit: CBP52_07735.
  (2R,3S)-3-Isopropylmalate => 4-Methyl-2-oxopentanoate. (2R,3S)-3-Isopropylmalate + NAD+ <=> 4-Methyl-2-oxopentanoate + CO2 + NADH + H+ (R10052, EC 1.1.1.85). Catalysed by 3-isopropylmalate dehydrogenase: CBP52_01325.
  L-Aspartate <=> Oxaloacetate. L-Aspartate + 2-Oxoglutarate <=> Oxaloacetate + L-Glutamate (R00355, EC 2.6.1.1). Catalysed by aspartate aminotransferase: CBP52_09680.
  L-Glutamate => L-Glutamine. ATP + L-Glutamate + Ammonia <=> ADP + Orthophosphate + L-Glutamine (R00253, EC 6.3.1.2). Catalysed by glutamine synthetase: CBP52_06270, CBP52_06375.
  L-Glutamine => L-Glutamate. 2 L-Glutamate + NADP+ <=> L-Glutamine + 2-Oxoglutarate + NADPH + H+ (R00114, EC 1.4.1.13). Catalysed by glutamate synthase (NADPH) large chain: CBP52_04265; glutamate synthase (NADPH) small chain: gltD (CBP52_01905), gltD (CBP52_04270).
  L-Threonine <=> Glycine. L-Threonine <=> Glycine + Acetaldehyde (R00751, EC 4.1.2.48). Catalysed by threonine aldolase: CBP52_04730.
  Glycine <=> L-Serine. 5,10-Methylenetetrahydrofolate + Glycine + H2O <=> Tetrahydrofolate + L-Serine (R00945, EC 2.1.2.1). Catalysed by glycine hydroxymethyltransferase: CBP52_08780.
  L-Serine => Pyruvate. L-Serine <=> Pyruvate + Ammonia (R00220, EC 4.3.1.19). Catalysed by threonine dehydratase: CBP52_00085.
  2-Oxoglutarate <=> L-Glutamate. L-Alanine + 2-Oxoglutarate <=> Pyruvate + L-Glutamate (R00258, EC 2.6.1.2). Catalysed by alanine-synthesizing transaminase: CBP52_16210.
  (S)-1-Pyrroline-5-carboxylate => L-Proline. L-Proline + NAD+ <=> (S)-1-Pyrroline-5-carboxylate + NADH + H+ (R01248, EC 1.5.1.2). Catalysed by pyrroline-5-carboxylate reductase: CBP52_10160.
  O-Phospho-L-serine => L-Cysteine. O-Phospho-L-serine + Hydrogen sulfide <=> L-Cysteine + Orthophosphate (R07274, EC 2.5.1.47). Catalysed by cysteine synthase: CBP52_02380.
  L-Histidinol => L-Histidine. L-Histidinol + 2 NAD+ + H2O <=> L-Histidine + 2 NADH + 2 H+ (R01158, EC 1.1.1.23). Catalysed by histidinol dehydrogenase: CBP52_03425.
  L-Leucine <=> 4-Methyl-2-oxopentanoate. L-Leucine + 2-Oxoglutarate <=> 4-Methyl-2-oxopentanoate + L-Glutamate (R01090, EC 2.6.1.42). Catalysed by branched-chain amino acid aminotransferase: CBP52_05340.

Modules complete in this genome:
  Valine/isoleucine biosynthesis, pyruvate => valine / 2-oxobutanoate => isoleucine (M00019)
  Serine biosynthesis, glycerate-3P => serine (M00020)
  Cysteine biosynthesis, serine => cysteine (M00021)
  Histidine biosynthesis, PRPP => histidine (M00026)
  Ornithine biosynthesis, glutamate => ornithine (M00028)
  Citrate cycle, first carbon oxidation, oxaloacetate => 2-oxoglutarate (M00010)
  Glycolysis, core module involving three-carbon compounds (M00002)
  PRPP biosynthesis, ribose-5P => PRPP (M00005)
  Pentose phosphate pathway, non-oxidative phase, fructose-6P => ribose-5P (M00007)
  Proline biosynthesis, glutamate => proline (M00015)
  Lysine biosynthesis, succinyl-DAP pathway, aspartate => lysine (M00016)
  Threonine biosynthesis, aspartate => homoserine => threonine (M00018)
  Isoleucine biosynthesis, threonine => 2-oxobutanoate => isoleucine (M00570)
  Leucine biosynthesis, 2-oxoisovalerate => 2-oxoisocaproate (M00432)
  Arginine biosynthesis, ornithine => arginine (M00844)
